One subsystem of EcuniculiEcunIII-L (maureencarey/paradigm), a genome-scale metabolic model of an organism or community that the file does not name: 8 reactions and 7 genes.
The model file names no subsystems; reactions are grouped by the subsystem or pathway that their identifiers have in BiGG, VMH, KEGG or MetaCyc, so a group may be only a fragment of its pathway.

reaction | equation | compartment | EC | gene rule | PMID
Ribose-5-phosphate isomerase | Alpha-D-Ribose 5-phosphate => D-Ribulose 5-phosphate | cytosol | 5.3.1.6 | M970_100060-t41_1-p1 | -
Ribulose 5-phosphate 3-epimerase | D-Ribulose 5-phosphate => D-Xylulose 5-phosphate | cytosol | 5.1.3.1 | M970_060980-t41_1-p1 | -
Transketolase | Alpha-D-Ribose 5-phosphate + D-Xylulose 5-phosphate => Glyceraldehyde 3-phosphate + Sedoheptulose 7-phosphate | cytosol | 2.2.1.1 | M970_060060-t41_1-p1 | -
Phosphofructokinase (s7p) | ATP + Sedoheptulose 7-phosphate => ADP + H+ + Sedoheptulose 1,7-bisphosphate | cytosol | 2.7.1.11 | (M970_030620-t41_1-p1 and M970_030620-t41_1-p1) or M970_030620-t41_1-p1 | -
Transketolase | D-Erythrose 4-phosphate + D-Xylulose 5-phosphate => D-Fructose 6-phosphate + Glyceraldehyde 3-phosphate | cytosol | 2.2.1.1 | M970_060060-t41_1-p1 | -
Glucose 6-phosphate dehydrogenase | D-Glucose 6-phosphate + NADP+ => 6-phospho-D-glucono-1,5-lactone + H+ + NADPH | cytosol | 1.1.1.49, 1.1.1.363 | M970_081840-t41_1-p1 | -
Phosphogluconate dehydrogenase | 6-Phospho-D-gluconate + NADP+ => CO2 + NADPH + D-Ribulose 5-phosphate | cytosol | 1.1.1.44, 1.1.1.351 | M970_050840-t41_1-p1 | -
Glucose 6 phosphate isomerase | D-Glucose 6-phosphate => Beta D glucose 6 phosphate | cytosol | 5.1.3.15, 5.3.1.9 | M970_050630-t41_1-p1 | -

Subsystem: Pentose phosphate pathway